One subsystem of Gut microbiome atlas model msp_0877, a genome-scale metabolic model of Massiliomicrobiota timonensis (metagenomic species pangenome msp_0877): 5 reactions.
The model file names no subsystems; reactions are grouped by the subsystem or pathway that their identifiers have in BiGG, VMH, KEGG or MetaCyc, so a group may be only a fragment of its pathway.

- NAD + CoA + Acetaldehyde => NADH + Acetyl-CoA + H+ in the cytosol. acetaldehyde:NAD+ oxidoreductase (CoA-acetylating) (EC 1.2.1.10), no gene assigned.
- 2-Oxoglutarate + L-Phenylalanine <=> L-Glutamate + Phenylpyruvate in the cytosol. L-Phenylalanine:2-oxoglutarate aminotransferase (EC 2.6.1.1, 2.6.1.1, 2.6.1.9, 2.6.1.5, 2.6.1.57, 2.6.1.58, 2.6.1.9), no gene assigned.
- S-Adenosyl-L-methionine + Caffeoyl-CoA => S-Adenosyl-homocysteine + H+ + Feruloyl-CoA in the cytosol. S-Adenosyl-L-methionine:caffeoyl-CoA 3-O-methyltransferase (EC 2.1.1.104), no gene assigned.
- NADH + H+ + (E)-Cinnamate => NAD + Phenylpropanoate in the cytosol. Phenylpropanoate:NAD+ delta2-oxidoreductase (EC 1.3.1.31), no gene assigned.
- NADH + H+ + 3-Oxoadipyl-CoA => NAD + (3S)-3-Hydroxyadipyl-CoA in the cytosol. (S)-3-hydroxyacyl-CoA:NAD+ oxidoreductase (EC 1.1.1.35), no gene assigned.

Subsystem: Phenylalanine metabolism